# De Novo Triacylglycerol Biosynthesis TG(18:1(9Z)/22:0/18:3(9Z,12Z,15Z)) (SMP0155049)

Organism: Bos taurus
Category: Metabolite Pathway / Metabolic
Propagated by homology from SMP0022223

## Summary
A triglyceride (TG, triacylglycerol, TAG, or triacylglyceride) is an ester derived from glycerol and three fatty acids. Triglycerides are the main constituents of body fat in humans and other animals, as well as vegetable fat. They are also present in the blood to enable the bidirectional transference of adipose fat and blood glucose from the liver, and are a major component of human skin oils. (Wikipedia) De novo biosynthesis of triglycerides is also known as the phosphatidic acid pathway, and it is mainly associated with the liver and adipose tissue. All membrane-localized enzymes are coloured dark green in the image. First, dihydroxyacetone phosphate (or glycerone phosphate) from glycolysis is used by the cytosolic enzyme glycerol-3-phosphate dehydrogenase [NAD(+)] to synthesize sn-glycerol 3-phosphate. Second, the mitochondrial outer membrane enzyme glycerol-3-phosphate acyltransferase esterifies an acyl-group to the sn-1 position of sn-glycerol 3-phosphate to form 1-acyl-sn-glycerol 3-phosphate (lysophosphatidic acid or LPA). The next three steps are localized to the endoplasmic reticulum membrane. The enzyme 1-acyl-sn-glycerol-3-phosphate acyltransferase converts LPA into phosphatidic acid (1,2-diacyl-sn-glycerol 3-phosphate) by esterifying an acyl-group to the sn-2 position of the glycerol backbone. Next, magnesium-dependent phosphatidate phosphatase catalyzes the conversion of phosphatidic acid into diacylglycerol. Last, the enzyme diacylglycerol O-acyltransferase synthesizes triacylglycerol from diacylglycerol and a fatty acyl-CoA.

## Reactions among these elements
1. Dihydroxyacetone phosphate + NADH => Glycerol 3-phosphate + NAD; catalysed by Glycerol-3-phosphate dehydrogenase [NAD(+)], cytoplasmic (GPD1)
2. Oleoyl-CoA + Glycerol 3-phosphate => Coenzyme A + LysoPA(18:1(9Z)/0:0); catalysed by Glycerol-3-phosphate acyltransferase (GNPAT), glycerol-3-phosphate acyltransferase
3. LysoPA(18:1(9Z)/0:0) + Docosanoyl-CoA => Coenzyme A + PA(18:1(9Z)/22:0); catalysed by 1-Acyl-sn-glycerol-3-phosphate acyltransferase (AGPAT1)
4. PA(18:1(9Z)/22:0) + Water => DG(18:1(9Z)/22:0/0:0) + Phosphate; catalysed by Phosphatidate phosphatase
5. DG(18:1(9Z)/22:0/0:0) + α-Linolenoyl-CoA => TG(18:1(9Z)/22:0/18:3(9Z,12Z,15Z)) + Coenzyme A; catalysed by Diacylglycerol O-acyltransferase

## Proteins
Glycerol-3-phosphate dehydrogenase [NAD(+)], cytoplasmic (GPD1, Q5EA88)

## Metabolites
Coenzyme A; DG(18:1(9Z)/22:0/0:0); Dihydroxyacetone phosphate; Docosanoyl-CoA; Glycerol 3-phosphate; Hydrogen Ion; LysoPA(18:1(9Z)/0:0); NAD; NADH; Oleoyl-CoA; PA(18:1(9Z)/22:0); Phosphate; TG(18:1(9Z)/22:0/18:3(9Z,12Z,15Z)); Water; α-Linolenoyl-CoA

## References
PMID 16305752, PMID 16276094, PMID 11860120, PMID 19393038, PMID 11827942, PMID 12077321